Latilactobacillus_fuchuensis_ELA214068_testmultiplegenomes (TheMEMOLab/SalmonMicrobialGenomeAtlas_SMGA): Starch and sucrose metabolism
Organism: Latilactobacillus fuchuensis
7 reactions and 9 genes.
The model file names no subsystems; reactions are grouped by the subsystem or pathway that their identifiers have in BiGG, VMH, KEGG or MetaCyc, so a group may be only a fragment of its pathway.

- H2O + Cellobiose → 2 D-Glucose in the cytosol. cellobiose glucohydrolase (EC 3.2.1.21, 3.2.1.74), encoded by Latilactobacillus_fuchuensis_ELA214068__testmultiplegenomes.RAST.CDS.460 or Latilactobacillus_fuchuensis_ELA214068__testmultiplegenomes.RAST.CDS.1844 or Latilactobacillus_fuchuensis_ELA214068__testmultiplegenomes.RAST.CDS.783.
- H2O + Alpha,alpha'-Trehalose 6-phosphate ⇌ D-Glucose + D-Glucose 6-phosphate in the cytosol. alpha alpha Trehalose 6 phosphate phosphoglucohydrolase (EC 3.2.1.122, 3.2.1.93), encoded by Latilactobacillus_fuchuensis_ELA214068__testmultiplegenomes.RAST.CDS.1556.
- Phosphate + Maltose ⇌ D-Glucose + Beta D Glucose 1 phosphate in the cytosol. Maltose phosphate 1 beta D glucosyltransferase (EC 2.4.1.8), encoded by Latilactobacillus_fuchuensis_ELA214068__testmultiplegenomes.RAST.CDS.1390.
- Phosphate + Trehalose ⇌ D-Glucose + Beta D Glucose 1 phosphate in the cytosol. alpha alpha Trehalose orthophosphate beta D glucosyltransferase (EC 2.4.1.64), encoded by Latilactobacillus_fuchuensis_ELA214068__testmultiplegenomes.RAST.CDS.1390.
- Beta D Glucose 1 phosphate ⇌ Beta D glucose 6 phosphate in the cytosol. beta D Glucose 1 phosphate 1 6 phosphomutase (EC 5.4.2.6), encoded by Latilactobacillus_fuchuensis_ELA214068__testmultiplegenomes.RAST.CDS.1389.
- H2O + Maltotriose ⇌ Maltose + D-Glucose in the cytosol. Maltodextrin glucosidase maltotriose (EC 2.4.1.8, 3.2.1.20), encoded by Latilactobacillus_fuchuensis_ELA214068__testmultiplegenomes.RAST.CDS.1050 or Latilactobacillus_fuchuensis_ELA214068__testmultiplegenomes.RAST.CDS.1771.
- H2O + Maltose → 2 D-Glucose in the cytosol. maltose glucohydrolase (EC 3.2.1.20), encoded by (Latilactobacillus_fuchuensis_ELA214068__testmultiplegenomes.RAST.CDS.1050 or Latilactobacillus_fuchuensis_ELA214068__testmultiplegenomes.RAST.CDS.1771) or Latilactobacillus_fuchuensis_ELA214068__testmultiplegenomes.RAST.CDS.1391.

Genes: Latilactobacillus_fuchuensis_ELA214068__testmultiplegenomes.RAST.CDS.1050, Latilactobacillus_fuchuensis_ELA214068__testmultiplegenomes.RAST.CDS.1771, Latilactobacillus_fuchuensis_ELA214068__testmultiplegenomes.RAST.CDS.1391, Latilactobacillus_fuchuensis_ELA214068__testmultiplegenomes.RAST.CDS.460, Latilactobacillus_fuchuensis_ELA214068__testmultiplegenomes.RAST.CDS.1844, Latilactobacillus_fuchuensis_ELA214068__testmultiplegenomes.RAST.CDS.783, Latilactobacillus_fuchuensis_ELA214068__testmultiplegenomes.RAST.CDS.1556, Latilactobacillus_fuchuensis_ELA214068__testmultiplegenomes.RAST.CDS.1390, Latilactobacillus_fuchuensis_ELA214068__testmultiplegenomes.RAST.CDS.1389